ROS detoxification in Salmonella enterica subsp enterica serovar Enteritidis str 642044 8 1
Subsystem of AGORA2 Salmonella enterica subsp enterica serovar Enteritidis str 642044 8 1, a genome-scale metabolic model of Salmonella enterica subsp enterica serovar Enteritidis str 642044 8 1, version 2.01. It holds 3 reactions and 10 genes.

- 2 H+ + 2 superoxide -> Hydrogen peroxide + O2 in the cytosol. Superoxide Dismutase (EC 1.15.1.1), encoded by SEEE4441_RS39835 or (WP_000007299.1 or SEEE4441_RS33435) or (SEEE4441_RS33480 or SEEE4441_RS35495).
- Hydrogen peroxide + Reduced thioredoxin -> 2 H2O + Oxidized thioredoxin in the cytosol. hydrogen peroxide reductase (thioredoxin) (EC 1.11.1.7), encoded by SEEE4441_RS25550.
- 2 Hydrogen peroxide -> 2 H2O + O2 in the cytosol. Hydrogen-Peroxide:Hydrogen-Peroxide Oxidoreductase Ec:1.11.1.6, encoded by (WP_000488349.1 or SEEE4441_RS40105 or SEEE4441_RS27515 or WP_000019109.1) or (WP_000488349.1 or SEEE4441_RS27515 or SEEE4441_RS40105 or WP_000019109.1).